One subsystem of Streptococcus_pyogenes_MGAS6180_SEED_model (yw595/SEED), a genome-scale metabolic model of Streptococcus pyogenes MGAS6180: 8 reactions and 6 genes.
The model file names no subsystems; reactions are grouped by the subsystem or pathway that their identifiers have in BiGG, VMH, KEGG or MetaCyc, so a group may be only a fragment of its pathway.

reaction | equation | compartment | EC | gene rule | PMID
ATP:glycerol 3-phosphotransferase | ATP + Glycerol <-> ADP + Glycerol-3-phosphate | cytosol | 2.7.1.30 | peg.1805 | -
sn-Glycerol-3-phosphate:oxygen 2-oxidoreductase | O2 + Glycerol-3-phosphate -> H2O2 + Glycerone-phosphate | cytosol | 1.1.3.21 | peg.1804 | -
sn-Glycerol-3-phosphate:NADP+ 2-oxidoreductase | NADP + Glycerol-3-phosphate <-> NADPH + H+ + Glycerone-phosphate | cytosol | 1.1.1.94 | peg.281 | -
sn-Glycerol-3-phosphate:NAD+ 2-oxidoreductase | NAD + Glycerol-3-phosphate <-> NADH + H+ + Glycerone-phosphate | cytosol | 1.1.1.8 | peg.281 | -
sn-Glycero-3-phosphoethanolamine glycerophosphohydrolase | H2O + Glycerophosphoethanolamine <-> Glycerol-3-phosphate + Aminoethanol | cytosol | 3.1.4.46 | peg.1013 | -
sn-Glycero-3-phosphocholine glycerophosphohydrolase | H2O + Glycerophosphocholine <-> Glycerol-3-phosphate + Choline | cytosol | 3.1.4.46 | peg.1013 | -
Glycerol:NAD+ oxidoreductase | NAD + Glycerol <-> NADH + H+ + Glycerone | cytosol | 1.1.1.6 | peg.543 | -
NADH:hydrogen-peroxide oxidoreductase | NADH + H2O2 + H+ -> 2 H2O + NAD | cytosol | 1.11.1.1 | peg.1802 | -

Subsystem: Glycerol and Glycerol-3-phosphate Uptake and Utilization